Pathway: Amino sugar and nucleotide sugar metabolism - Blochmannia endosymbiont of Camponotus modoc
KEGG pathway bem00520
Organism: Blochmannia endosymbiont of Camponotus modoc (Prokaryotes > Bacteria > Enterobacteria > Blochmanniella)
The steps and any description are KEGG's general ones. This genome's genes are matched to them by orthology.
Class: Metabolism > Glycan biosynthesis and metabolism

UDP-MurNAc biosynthesis, Fru-6P => UDP-MurNAc (module M00995, partly present):
Step 1: D-Fructose 6-phosphate => D-Glucosamine 6-phosphate. Reaction R00768. No gene is listed for this step.
Step 2: D-Glucosamine 6-phosphate <=> alpha-D-Glucosamine 1-phosphate. alpha-D-Glucosamine 1-phosphate <=> D-Glucosamine 6-phosphate (R02060, EC 5.4.2.10). Catalysed by phosphoglucosamine mutase: glmM (M9396_01950).
Step 3: alpha-D-Glucosamine 1-phosphate => N-Acetyl-alpha-D-glucosamine 1-phosphate. Acetyl-CoA + alpha-D-Glucosamine 1-phosphate <=> CoA + N-Acetyl-alpha-D-glucosamine 1-phosphate (R05332, EC 2.3.1.157). Catalysed by bifunctional UDP-N-acetylglucosamine pyrophosphorylase / glucosamine-1-phosphate N-acetyltransferase: glmU (M9396_02410).
Step 4: N-Acetyl-alpha-D-glucosamine 1-phosphate => UDP-N-acetyl-alpha-D-glucosamine. UTP + N-Acetyl-alpha-D-glucosamine 1-phosphate <=> Diphosphate + UDP-N-acetyl-alpha-D-glucosamine (R00416, EC 2.7.7.23). Catalysed by bifunctional UDP-N-acetylglucosamine pyrophosphorylase / glucosamine-1-phosphate N-acetyltransferase: glmU.
Step 5: UDP-N-acetyl-alpha-D-glucosamine => UDP-N-acetyl-3-(1-carboxyvinyl)-D-glucosamine. Phosphoenolpyruvate + UDP-N-acetyl-alpha-D-glucosamine <=> UDP-N-acetyl-3-(1-carboxyvinyl)-D-glucosamine + Orthophosphate (R00660, EC 2.5.1.7). Catalysed by UDP-N-acetylglucosamine 1-carboxyvinyltransferase: murA (M9396_02230).
Step 6: UDP-N-acetyl-3-(1-carboxyvinyl)-D-glucosamine => UDP-N-acetylmuramate. UDP-N-acetylmuramate + NAD+ <=> UDP-N-acetyl-3-(1-carboxyvinyl)-D-glucosamine + NADH + H+ (R03191, EC 1.3.1.98). Catalysed by UDP-N-acetylmuramate dehydrogenase: murB (M9396_01520). Alternatively: UDP-N-acetylmuramate + NADP+ <=> UDP-N-acetyl-3-(1-carboxyvinyl)-D-glucosamine + NADPH + H+ (R03192, EC 1.3.1.98). Catalysed by UDP-N-acetylmuramate dehydrogenase: murB.

Further reactions:
  alpha-D-Glucose 6-phosphate <=> D-Glucose 1-phosphate. D-Glucose 1-phosphate <=> alpha-D-Glucose 6-phosphate (R00959, EC 5.4.2.2). Catalysed by phosphoglucomutase: M9396_00780.
  D-Glucosamine 6-phosphate => D-Fructose 6-phosphate. D-Glucosamine 6-phosphate + H2O <=> D-Fructose 6-phosphate + Ammonia (R00765, EC 3.5.99.6). Catalysed by glucosamine-6-phosphate deaminase: nagB (M9396_00800).
  N-Acetyl-D-glucosamine 6-phosphate => D-Glucosamine 6-phosphate. N-Acetyl-D-glucosamine 6-phosphate + H2O <=> D-Glucosamine 6-phosphate + Acetate (R02059, EC 3.5.1.25). Catalysed by N-acetylglucosamine-6-phosphate deacetylase: nagA (M9396_00805).
  alpha-D-Glucose 6-phosphate <=> beta-D-Fructose 6-phosphate (R02740, EC 5.3.1.9). Catalysed by glucose-6-phosphate isomerase: pgi (M9396_02470).
  alpha-D-Glucose 6-phosphate <=> D-Fructose 6-phosphate (R13199, EC 5.3.1.9). Catalysed by glucose-6-phosphate isomerase: pgi.
  D-Mannose => D-Mannose 6-phosphate. Protein N(pi)-phospho-L-histidine + D-Mannose <=> Protein histidine + D-Mannose 6-phosphate (R02630, EC 2.7.1.191). Catalysed by mannose PTS system EIIAB component: manX (M9396_00160); mannose PTS system EIIC component: M9396_00155; mannose PTS system EIID component: M9396_00150.
